A KEGG organism pathway
Organism: Streptococcus pyogenes Manfredo (serotype M5) (Prokaryotes > Bacteria > Bacilli > Streptococcus)
Projected from a reference pathway through KEGG orthologs, so not all of it need apply to this organism.

[Reaction sequence 1 (genes listed for only part of it)]
Step 1: L-Histidine => Urocanate. L-Histidine <=> Urocanate + Ammonia (R01168, EC 4.3.1.3). Catalysed by histidine ammonia-lyase: hutH (SpyM51735).
Step 2: Urocanate => 4-Imidazolone-5-propanoate. 4-Imidazolone-5-propanoate <=> Urocanate + H2O (R02914, EC 4.2.1.49). Catalysed by urocanate hydratase: hutU (SpyM51729).
Step 3: 4-Imidazolone-5-propanoate => N-Formimino-L-glutamate. 4-Imidazolone-5-propanoate + H2O <=> N-Formimino-L-glutamate (R02288, EC 3.5.2.7). Catalysed by imidazolonepropionase: hutI (SpyM51728).
Step 4: N-Formimino-L-glutamate => N-Formyl-L-glutamate. Reaction R02286. No gene is listed for this step.
Step 5: N-Formyl-L-glutamate => L-Glutamate. Reaction R00525. No gene is listed for this step.
  Alternative to steps 4-5: N-Formimino-L-glutamate => L-Glutamate. N-Formimino-L-glutamate + H2O <=> L-Glutamate + Formamide (R02285, EC 3.5.3.8). Catalysed by formiminoglutamase: hutG (SpyM51736). Alternatively: 5-Formiminotetrahydrofolate + L-Glutamate <=> Tetrahydrofolate + N-Formimino-L-glutamate (R02287, EC 2.1.2.5). Catalysed by glutamate formiminotransferase / 5-formyltetrahydrofolate cyclo-ligase: SpyM51730.

The pathway described above: Histidine metabolism - Streptococcus pyogenes Manfredo (serotype M5)
KEGG pathway spf00340
Class: Metabolism > Amino acid metabolism

[Modules complete in this genome]
  Histidine degradation, histidine => N-formiminoglutamate => glutamate (M00045)
